# Cardiolipin Biosynthesis CL(i-13:0/a-13:0/i-24:0/i-20:0) (SMP0055582, PW056499)

Organism: Homo sapiens
Category: Disease

## Summary
Cardiolipin (CL) is an important component of the inner mitochondrial membrane where it constitutes about 20% of the total lipid composition. It is essential for the optimal function of numerous enzymes that are involved in mitochondrial energy metabolism. (Wikipedia) Cardiolipin biosynthesis occurs mainly in the mitochondria, but there also exists an alternative synthesis route for CDP-diacylglycerol that takes place in the endoplasmic reticulum. This second route may supplement this pathway. All membrane-localized enzymes are coloured dark green in the image. First, dihydroxyacetone phosphate (or glycerone phosphate) from glycolysis is used by the cytosolic enzyme glycerol-3-phosphate dehydrogenase [NAD(+)] to synthesize sn-glycerol 3-phosphate. Second, the mitochondrial outer membrane enzyme glycerol-3-phosphate acyltransferase esterifies an acyl-group to the sn-1 position of sn-glycerol 3-phosphate to form 1-acyl-sn-glycerol 3-phosphate (lysophosphatidic acid or LPA). Third, the enzyme 1-acyl-sn-glycerol-3-phosphate acyltransferase converts LPA into phosphatidic acid (PA or 1,2-diacyl-sn-glycerol 3-phosphate) by esterifying an acyl-group to the sn-2 position of the glycerol backbone. PA is then transferred to the inner mitochondrial membrane to continue cardiolipin synthesis. Fourth, magnesium-dependent phosphatidate cytidylyltransferase catalyzes the conversion of PA into CDP-diacylglycerol. Fifth, CDP-diacylglycerol--glycerol-3-phosphate 3-phosphatidyltransferase synthesizes phosphatidylglycerophosphate (PGP). Sixth, phosphatidylglycerophosphatase and protein-tyrosine phosphatase dephosphorylates PGP to form phosphatidylglycerol (PG). Last, cardiolipin synthase catalyzes the synthesis of cardiolipin by transferring a phosphatidyl group from a second CDP-diacylglycerol to PG. It requires a divalent metal cation cofactor. Newly synthesized cardiolipins undergo remodeling, a process carried out by the enzyme tafazzin. A mutated tafazzin gene disrupts this post-synthetic remodeling and causes Barth syndrome (BTHS), an X-linked human disease (PMID: 16973164). BTHS patients seem to lack acyl specificity and consequently, many potential cardiolipin species can exist (PMID: 16226238).

## Proteins
Phosphatidate cytidylyltransferase 2 (CDS2, O95674); Cardiolipin synthase (CRLS1, Q9UJA2); CDP-diacylglycerol--glycerol-3-phosphate 3-phosphatidyltransferase, mitochondrial (PGS1, Q32NB8); Glycerol-3-phosphate acyltransferase 1, mitochondrial (GPAM, Q9HCL2); Glycerol-3-phosphate dehydrogenase [NAD(+)], cytoplasmic (GPD1, P21695); Phosphatidylglycerophosphatase and protein-tyrosine phosphatase 1 (PTPMT1, Q8WUK0); 1-acyl-sn-glycerol-3-phosphate acyltransferase epsilon (AGPAT5, Q9NUQ2)

## Metabolites
Anteisotridecanoyl-CoA; CDP-DG(i-13:0/a-13:0); CDP-DG(i-24:0/i-20:0); CL(i-13:0/a-13:0/i-24:0/i-20:0); Coenzyme A; Cytidine monophosphate; Cytidine triphosphate; Dihydroxyacetone phosphate; Glycerol 3-phosphate; Hydrogen Ion; Isotridecanoyl-CoA; LPA(i-13:0/0:0); NAD; NADH; PA(i-13:0/a-13:0); PG(i-13:0/a-13:0); PGP(i-13:0/a-13:0); Phosphate; Pyrophosphate; Water

## Steps
1. NADH + Dihydroxyacetone phosphate + Hydrogen Ion => NAD + Glycerol 3-phosphate; catalyst: Glycerol-3-phosphate dehydrogenase [NAD(+)], cytoplasmic (GPD1)
2. Isotridecanoyl-CoA + Glycerol 3-phosphate => Coenzyme A + LPA(i-13:0/0:0); catalyst: Glycerol-3-phosphate acyltransferase 1, mitochondrial (GPAM)
3. Anteisotridecanoyl-CoA + LPA(i-13:0/0:0) => Coenzyme A + PA(i-13:0/a-13:0); catalyst: 1-acyl-sn-glycerol-3-phosphate acyltransferase epsilon (AGPAT5)
4. Cytidine triphosphate + PA(i-13:0/a-13:0) => CDP-DG(i-13:0/a-13:0) + Pyrophosphate; catalyst: Phosphatidate cytidylyltransferase 2 (CDS2); EC 2.7.7.41
5. CDP-DG(i-13:0/a-13:0) + Glycerol 3-phosphate => Cytidine monophosphate + PGP(i-13:0/a-13:0); catalyst: CDP-diacylglycerol--glycerol-3-phosphate 3-phosphatidyltransferase, mitochondrial (PGS1); EC 2.7.8.5
6. PGP(i-13:0/a-13:0) + Water => PG(i-13:0/a-13:0) + Phosphate; catalyst: Phosphatidylglycerophosphatase and protein-tyrosine phosphatase 1 (PTPMT1)
7. CDP-DG(i-24:0/i-20:0) + PG(i-13:0/a-13:0) => Cytidine monophosphate + CL(i-13:0/a-13:0/i-24:0/i-20:0); catalyst: Cardiolipin synthase (CRLS1)

## Linked pathways
Glycolysis via Dihydroxyacetone phosphate

## References
PMID 16678169, PMID 21173190, PMID 22409430, PMID 18238778, PMID 16460752, PMID 24549054, PMID 7772607, PMID 14702039, PMID 17974005